A KEGG organism pathway
Organism: Stenotrophomonas sp. Pemsol (Prokaryotes > Bacteria > other Gammaproteobacteria > Stenotrophomonas)
The steps and any description are KEGG's general ones. This genome's genes are matched to them by orthology.
Only part of this genome's gene assignments is listed here.

Reactions
* Daidzin => Daidzein. Daidzin + H2O <=> Daidzein + beta-D-Glucose (R13051, EC 3.2.1.21). Catalysed by beta-glucosidase: PEM_00190.
* Genistin => Genistein. Genistin + H2O <=> Genistein + beta-D-Glucose (R13052, EC 3.2.1.21). Catalysed by beta-glucosidase: PEM_00190.
* Isoquercitrin => Quercetin. Isoquercitrin + H2O <=> Quercetin + beta-D-Glucose (R13065, EC 3.2.1.21). Catalysed by beta-glucosidase: PEM_00190.
* Naringenin 7-O-beta-D-glucoside => Naringenin. Naringenin 7-O-beta-D-glucoside + H2O <=> Naringenin + beta-D-Glucose (R13081, EC 3.2.1.21). Catalysed by beta-glucosidase: PEM_00190.

This pathway is Degradation of flavonoids - Stenotrophomonas sp. Pemsol.
KEGG pathway steo00946
Class: Metabolism > Biosynthesis of other secondary metabolites
